Cysteine and methionine metabolism in Jannaschia sp. (strain CCS1)
Subsystem of Path2Models BMID000000141848, a genome-scale metabolic model of Jannaschia sp. (strain CCS1). It holds 44 reactions and 54 genes.
The model assigns no subsystems; reactions are grouped by the KEGG pathway of their KEGG reaction, so a group may be only a fragment of its pathway. Arrows are two-way because the pipeline did not curate directions.

reaction | equation | compartment | EC | gene rule | PMID
MNXR861_i: ATP:L-aspartate 4-phosphotransferase | ATP + L-aspartate(1-) <-> 4-phosphonato-L-aspartic acid(2-) + ADP | intracellular | 2.7.2.4 | Jann_3191 or MetaCyc_GI1R_3226_MONOMER | -
MNXR832_i: L-Aspartate-4-semialdehyde:NADP+ oxidoreductase (phosphorylating) | H(+) + 4-phosphonato-L-aspartic acid(2-) + NADPH <-> L-aspartate 4-semialdehyde + NADP(+) + phosphate | intracellular | 1.2.1.11 | Jann_0114 or MetaCyc_GI1R_114_MONOMER | -
MNXR3044_i: L-Homoserine:NAD+ oxidoreductase | H(+) + NADH(2-) + L-aspartate 4-semialdehyde <-> L-homoserine zwitterion + NAD(+) | intracellular | 1.1.1.3 | Jann_2998 | -
MNXR3045_i: L-homoserine:NADP+ oxidoreductase | H(+) + L-aspartate 4-semialdehyde + NADPH <-> L-homoserine zwitterion + NADP(+) | intracellular | 1.1.1.3 | Jann_2998 or MetaCyc_GI1R_3032_MONOMER | -
MNXR3051_i: Succinyl-CoA:L-homoserine O-succinyltransferase | CoA + O-succinyl-L-homoserinate(1-) <-> L-homoserine zwitterion + succinyl-CoA(5-) | intracellular | 2.3.1.46 | Jann_2351 | -
MNXR3046_i: Acetyl-CoA:L-homoserine O-acetyltransferase | CoA + O-acetyl-L-homoserine zwitterion <-> acetyl-CoA(4-) + L-homoserine zwitterion | intracellular | 2.3.1.31 | - | -
MNXR4808_i: acetyl-CoA:L-serine O-acetyltransferase | CoA + O-acetyl-L-serine zwitterion <-> acetyl-CoA(4-) + L-serine | intracellular | 2.3.1.30 | Jann_1648 or MetaCyc_GI1R_1660_MONOMER | -
MNXR4815_i: L-Serine hydro-lyase | 2-aminoacrylic acid + H2O <-> L-serine | intracellular | 4.3.1.17 | Jann_0316 | -
MNXR1363_i: L-serine hydro-lyase (adding homocysteine; L-cystathionine-forming) | H2O + L-cystathionine dizwitterion <-> homocysteine zwitterion + L-serine | intracellular | 4.2.1.22 | MetaCyc_GI1R_2009_MONOMER | -
MNXR32404_i: O4-succinyl-L-homoserine:hydrogen sulfide S-(3-amino-3-carboxypropyl)transferase | O-succinyl-L-homoserinate(1-) + hydrogen sulfide <-> homocysteine zwitterion + succinate(2-) | intracellular | 2.5.1.-, 2.5.1.48, 4.2.99.9 | Jann_1854 or Jann_2286 or MetaCyc_GI1R_1869_MONOMER | -
MNXR3495_i: 5-Methyltetrahydrofolate:L-homocysteine S-methyltransferase | L-methionine zwitterion + (6S)-5,6,7,8-tetrahydrofolate <-> homocysteine zwitterion + 5-methyltetrahydrofolate(2-) | intracellular | 2.1.1.13, 2.1.1.14 | Jann_2547 or Jann_2550 or Jann_1114 or Jann_3671 or MetaCyc_GI1R_2574_MONOMER or MetaCyc_GI1R_2577_MONOMER | -
MNXR1361_i: L-cystathionine L-homocysteine-lyase (deaminating; pyruvate-forming) | H2O + L-cystathionine dizwitterion <-> homocysteine zwitterion + NH4(+) + pyruvate | intracellular | 4.4.1.8 | Jann_0465 or MetaCyc_GI1R_2306_MONOMER | -
MNXR7613_i: 5-Methyltetrahydropteroyltri-L-glutamate:L-homocysteine S-methyltransferase | homocysteine zwitterion + 5-methyltetrahydropteroyltri-L-glutamate(4-) <-> tetrahydropteroyltri-L-glutamate(4-) + L-methionine zwitterion | intracellular | 2.1.1.14 | Jann_1114 or Jann_2547 or Jann_2550 or Jann_3671 or MetaCyc_GI1R_1122_MONOMER or MetaCyc_GI1R_2574_MONOMER | -
MNXR32571_i: R07396 | 4-methylthio-2-oxobutanoate + L-glutamate <-> 2-oxoglutarate + L-methionine zwitterion | intracellular | 2.6.1.2, 2.6.1.42, 2.6.1.5, 2.6.1.57, 2.6.1.6, 2.6.1.73 | Jann_0028 | -
MNXR31786_i: L-cysteate:2-oxoglutarate aminotransferase | 2-oxoglutarate + L-cysteate(1-) <-> 3-sulfonatopyruvate(2-) + L-glutamate | intracellular | 2.6.1.1 | Jann_2654 or MetaCyc_GI1R_2682_MONOMER | -
MNXR54915_i: 3-sulfino-L-alanine:2-oxoglutarate aminotransferase | 2-oxoglutarate + 3-sulfino-L-alanine <-> 3-sulfinyl-pyruvate + L-glutamate | intracellular | 2.6.1.-, 2.6.1.1 | Jann_2654 | -
MNXR30967_i: L-Cysteine:2-oxoglutarate aminotransferase | 2-oxoglutarate + L-cysteine zwitterion <-> 3-mercaptopyruvate + L-glutamate | intracellular | 2.6.1.1, 2.6.1.3 | Jann_2654 | -
MNXR5885_i: 3-Mercaptopyruvate:cyanide sulfurtransferase | pyruvate + trioxidosulfanidosulfate(1-) <-> 3-mercaptopyruvate + HSO(3)(-) | intracellular | 2.8.1.2 | Jann_0030 | -
MNXR1357_i: L-cysteine:2-oxoglutarate aminotransferase | 2-oxoglutarate + L-cysteine zwitterion <-> 3-mercaptopyruvate + glutamate(1-) | intracellular | 2.6.1.1 | Jann_2654 | -
MNXR14935_i: O-acetyl-L-homoserine acetate-lyase (L-homocysteine forming) | H(+) + thioredoxin + trioxidosulfanidosulfate(1-) + O-acetyl-L-homoserine zwitterion <-> homocysteine zwitterion + thioredoxin disulfide + acetate + HSO(3)(-) | intracellular | 2.5.1.49 | Jann_2286 or Jann_2721 | -
MNXR30965_i: O3-acetyl-L-serine:hydrogen-sulfide 2-amino-2-carboxyethyltransferase | acetate + L-cysteine zwitterion <-> O-acetyl-L-serine zwitterion + hydrogen sulfide | intracellular | 2.5.1.47, 2.5.1.49, 2.5.1.65, 4.2.99.8 | Jann_1993 or MetaCyc_GI1R_2009_MONOMER or MetaCyc_GI1R_2749_MONOMER | -
MNXR1354_i: O3-Acetyl-L-serine acetate-lyase (adding hydrogen sulfide) | H(+) + S-sulfo-L-cysteine + acetate <-> trioxidosulfanidosulfate(1-) + O-acetyl-L-serine zwitterion | intracellular | 2.5.1.47, 2.5.1.48 | MetaCyc_GI1R_2009_MONOMER or MetaCyc_GI1R_2749_MONOMER | -
MNXR33930_i: D-cysteine sulfide-lyase (deaminating; pyruvate-forming) | H2O + D-cysteine zwitterion <-> H(+) + NH4(+) + pyruvate + hydrogen sulfide | intracellular | 4.4.1.15 | Jann_2876 or MetaCyc_GI1R_2907_MONOMER | -
MNXR32753_i: L-Cysteine hydrogen-sulfide-lyase (deaminating; pyruvate-forming) | H2O + L-cysteine zwitterion <-> H(+) + NH4(+) + pyruvate + hydrogen sulfide | intracellular | 4.1.99.1, 4.4.1.1, 4.4.1.8 | Jann_0465 | -
MNXR30666_i: O-acetyl-L-homoserine:hydrogen sulfide S-(3-amino-3-carboxypropyl)transferase | O-acetyl-L-homoserine zwitterion + hydrogen sulfide <-> homocysteine zwitterion + acetate | intracellular | 2.5.1.49, 4.2.99.10, 4.2.99.8 | Jann_2721 or Jann_2286 or MetaCyc_GI1R_2574_MONOMER or MetaCyc_GI1R_2749_MONOMER | -
MNXR3488_i: O-Acetyl-L-homoserine succinate-lyase (adding cysteine) | H(+) + acetate + L-cystathionine dizwitterion <-> L-cysteine zwitterion + O-acetyl-L-homoserine zwitterion | intracellular | 2.5.1.48, 2.5.1.49, 4.2.99.9 | Jann_2286 or MetaCyc_GI1R_2306_MONOMER | -
MNXR4843_i: O-Succinyl-L-homoserine succinate-lyase (adding cysteine) | H(+) + succinate(2-) + L-cystathionine dizwitterion <-> L-cysteine zwitterion + O-succinyl-L-homoserinate(1-) | intracellular | 2.5.1.48, 4.2.99.9 | Jann_2286 or MetaCyc_GI1R_2306_MONOMER | -
MNXR1358_i: L-cystathionine cysteine-lyase (deaminating; 2-oxobutanoate-forming) | H2O + L-cystathionine dizwitterion <-> NH4(+) + 2-oxobutanoate + L-cysteine zwitterion | intracellular | 4.4.1.1 | MetaCyc_GI1R_2009_MONOMER | -
MNXR4845_i: O-Succinyl-L-homoserine succinate-lyase (deaminating; 2-oxobutanoate-forming) | H(+) + H2O + O-succinyl-L-homoserinate(1-) <-> 2 H(+) + NH4(+) + 2-oxobutanoate + succinate(2-) | intracellular | 2.5.1.48, 4.2.99.9 | Jann_2286 or MetaCyc_GI1R_2306_MONOMER | -
MNXR1351_i: L-Cystine L-Cysteine-lyase (deaminating) | H2O + L-cystine zwitterion <-> NH4(+) + pyruvate + 3-disulfanyl-L-alanine zwitterion | intracellular | 4.4.1.1, 4.4.1.8 | Jann_0465 | -
MNXR10201_i: L-Methionine:oxygen oxidoreductase (deaminating) | H2O + dioxygen + L-methionine zwitterion <-> NH4(+) + hydrogen peroxide + 4-methylthio-2-oxobutanoate | intracellular | 1.4.3.2 | Jann_0028 | -
MNXR578_i: S-Adenosyl-L-homocysteine hydrolase | S-adenosyl-L-homocysteine + H2O <-> homocysteine zwitterion + adenosine | intracellular | 3.3.1.1 | Jann_1579 or Jann_4074 or MetaCyc_GI1R_1591_MONOMER or MetaCyc_GI1R_1592_MONOMER or MetaCyc_GI1R_4126_MONOMER | -
MNXR2929_i: S-Adenosyl-L-methionine:L-homocysteine S-methyltransferase | H(+) + S-adenosyl-L-homocysteine + L-methionine zwitterion <-> homocysteine zwitterion + S-adenosyl-L-methionine | intracellular | 2.1.1.-, 2.1.1.10 | Jann_3671 or Jann_1114 or Jann_2547 or Jann_2550 or MetaCyc_GI1R_747_MONOMER or MetaCyc_GI1R_1610_MONOMER or MetaCyc_GI1R_3714_MONOMER | -
MNXR484_i: S-adenosyl-L-methionine carboxy-lyase [(5-deoxy-5-adenosyl)(3-aminopropyl)methylsulfonium-forming] | H(+) + S-adenosyl-L-methionine <-> CO(2) + S-adenosylmethioninaminium | intracellular | 4.1.1.50 | Jann_2428 or MetaCyc_GI1R_2449_MONOMER | -
MNXR4892_i: S-adenosylmethioninamine:putrescine 3-aminopropyltransferase | H(+) + spermidine(3+) + 5'-S-methyl-5'-thioadenosine <-> putrescine + S-adenosylmethioninaminium | intracellular | 2.5.1.16 | Jann_0855 or MetaCyc_GI1R_863_MONOMER | -
MNXR4895_i: S-adenosylmethioninamine:spermidine 3-aminopropyltransferase | H(+) + 5'-S-methyl-5'-thioadenosine + spermine(4+) <-> spermidine(3+) + S-adenosylmethioninaminium | intracellular | 2.5.1.16, 2.5.1.22 | Jann_0855 | -
MNXR3487_i: ATP:L-methionine S-adenosyltransferase | H2O + ATP + L-methionine zwitterion <-> diphosphate(3-) + S-adenosyl-L-methionine + phosphate | intracellular | 2.5.1.6 | Jann_0706 or MetaCyc_GI1R_713_MONOMER | -
MNXR59724_i: S-Adenosyl-L-methionine:DNA (cytosine-5-)-methyltransferase | H(+) + a DNA 5-methylcytosine + S-adenosyl-L-homocysteine <-> DNA-Cytosines + S-adenosyl-L-methionine | intracellular | 2.1.1.37 | Jann_2858 or Jann_2889 or MetaCyc_GI1R_2888_MONOMER or MetaCyc_GI1R_2921_MONOMER | -
MNXR949_i: Trimethylaminoacetate:L-homosysteine S-methyltransferase | homocysteine zwitterion + betaine <-> N,N-dimethylglycine zwitterion + L-methionine zwitterion | intracellular | 2.1.1.5 | Jann_1114 or Jann_2547 or Jann_2550 or Jann_3671 | -
MNXR7341_i: N-Formyl-L-methionine amidohydrolase | H2O + N-formyl-L-methioninate <-> formate + L-methionine zwitterion | intracellular | 3.5.1.31 | MetaCyc_GI1R_472_MONOMER or MetaCyc_GI1R_473_MONOMER | -
MNXR4623_i: S-(5-deoxy-D-ribos-5-yl)-L-homocysteine homocysteine-lyase [(4S)-4,5-dihydroxypentan-2,3-dione-forming] | homocysteine zwitterion + (S)-4,5-dihydroxypentane-2,3-dione <-> S-(5-deoxy-D-ribos-5-yl)-L-homocysteine zwitterion | intracellular | 4.4.1.21 | - | -
MNXR579_i: S-Adenosyl-L-homocysteine homocysteinylribohydrolase | adenine + S-(5-deoxy-D-ribos-5-yl)-L-homocysteine zwitterion <-> S-adenosyl-L-homocysteine + H2O | intracellular | 3.2.2.9 | - | -
MNXR3639_i: S-methyl-5'-thioadenosine:phosphate S-methyl-5-thio-alpha-D-ribosyl-transferase | adenine + S-methyl-5-thio-alpha-D-ribose 1-phosphate(2-) <-> 5'-S-methyl-5'-thioadenosine + phosphate | intracellular | 2.4.2.28 | Jann_3207 or MetaCyc_GI1R_3242_MONOMER | -
MNXR3650_i: 5-Methylthio-5-deoxy-D-ribose-1-phosphate ketol-isomerase | S-methyl-5-thio-alpha-D-ribose 1-phosphate(2-) <-> S-methyl-5-thio-D-ribulose 1-phosphate(2-) | intracellular | 5.3.1.23 | - | -